L-homophenylalanine biosynthesis in an organism or community that the file does not name
Subsystem of Mada106 (Talon-Jost/SynCom), a genome-scale metabolic model of an organism or community that the file does not name. It holds 3 reactions and 1 gene.

reaction | equation | compartment | EC | gene rule | PMID
rxn00491_c0: L-phenylalanine:pyruvate aminotransferase | Pyruvate + L-Phenylalanine ⇌ L-Alanine + Phenylpyruvate | cytosol | 2.6.1.58 | - | -
rxn16114_c0: L-tyrosine:pyruvate aminotransferase | Pyruvate + L-Tyrosine ⇌ L-Alanine + p-hydroxyphenylpyruvate | cytosol | 2.6.1.58 | - | -
rxn00493_c0: L-Phenylalanine:2-oxoglutarate aminotransferase | 2-Oxoglutarate + L-Phenylalanine ⇌ L-Glutamate + Phenylpyruvate | cytosol | 2.6.1.1, 2.6.1.57, 2.6.1.27 | gnl_DSMZ_unitig_0_quiver_consensus_525012_523801 | -